A KEGG organism pathway
Organism: Escherichia coli KO11FL (Prokaryotes > Bacteria > Enterobacteria > Escherichia) (part 6 of 10)
Projected from a reference pathway through KEGG orthologs, so not all of it need apply to this organism.

[Reaction sequence 88 (genes listed for only part of it)]
(3) Phosphoenolpyruvate <=> Oxaloacetate. Orthophosphate + Oxaloacetate <=> H2O + Phosphoenolpyruvate + CO2 (R00345, EC 4.1.1.31). Catalysed by phosphoenolpyruvate carboxylase: ppc (KO11_02550).
(4) Oxaloacetate <=> (S)-Malate. Reaction R00342 (mdh), as in step 10 of reaction sequence 4.
(5) (S)-Malate <=> Fumarate. Reaction R01082 (KO11_14370, fumB, fumA, fumC, yggD), as in step 9 of reaction sequence 4.
(6) Fumarate <=> Succinate. Reaction R02164 (sdhA, sdhB, sdhC, sdhD, frdA_2, frdB, frdC, frdD), as in step 8 of reaction sequence 4.
(7) Succinate <=> Succinyl-CoA. Reaction R00405 (sucD, sucC), as in step 7 of reaction sequence 4.
(8) Succinyl-CoA <=> 2-Oxoglutarate. Reaction R01197. No gene is listed for this step.
(9) 2-Oxoglutarate <=> Isocitrate. Reaction R00267 (icd), as in step 3 of reaction sequence 4.
(10) Isocitrate <=> cis-Aconitate. Reaction R01900 (acnA, ybhJ, acnB), as in step 2 of reaction sequence 4.
(11) cis-Aconitate <=> Citrate. Reaction R01325 (acnA, ybhJ, acnB), as in step 2 of reaction sequence 4.
(12) Citrate <=> (3S)-Citryl-CoA. Reaction R01322. No gene is listed for this step.
(13) (3S)-Citryl-CoA <=> Oxaloacetate + Acetyl-CoA. Reaction R00354. No gene is listed for this step.

[Reaction sequence 89 (genes listed for only part of it)]
(1) Cob(II)yrinate a,c diamide <=> Adenosyl cobyrinate a,c diamide. 2 ATP + 2 Cob(II)yrinate a,c diamide + [Reduced NADPH---hemoprotein reductase] <=> 2 Triphosphate + 2 Adenosyl cobyrinate a,c diamide + [Oxidized NADPH---hemoprotein reductase] (R12184, EC 2.5.1.17). Catalysed by cob(I)alamin adenosyltransferase: btuR (KO11_16485).
(2) Adenosyl cobyrinate a,c diamide <=> Adenosyl cobyrinate hexaamide. Reaction R05225. No gene is listed for this step.
(3) Adenosyl cobyrinate hexaamide <=> Adenosyl cobinamide. Reaction R07302. No gene is listed for this step.
(4) Adenosyl cobinamide <=> Adenosyl cobinamide phosphate. Adenosyl cobinamide + ATP <=> Adenosyl cobinamide phosphate + ADP (R05221, EC 2.7.1.156). Catalysed by adenosylcobinamide kinase / adenosylcobinamide-phosphate guanylyltransferase: cobU (KO11_12770). Alternatively: Adenosyl cobinamide + GTP <=> Adenosyl cobinamide phosphate + GDP (R06558, EC 2.7.1.156). Catalysed by adenosylcobinamide kinase / adenosylcobinamide-phosphate guanylyltransferase: cobU.
(5) Adenosyl cobinamide phosphate <=> Adenosine-GDP-cobinamide. Adenosyl cobinamide phosphate + GTP <=> Adenosine-GDP-cobinamide + Diphosphate (R05222, EC 2.7.7.62). Catalysed by adenosylcobinamide kinase / adenosylcobinamide-phosphate guanylyltransferase: cobU.
(6) New starting compound: Dimethylbenzimidazole <=> N1-(5-Phospho-alpha-D-ribosyl)-5,6-dimethylbenzimidazole. Nicotinate D-ribonucleotide + Dimethylbenzimidazole <=> Nicotinate + N1-(5-Phospho-alpha-D-ribosyl)-5,6-dimethylbenzimidazole + H+ (R04148, EC 2.4.2.21). Catalysed by nicotinate-nucleotide--dimethylbenzimidazole phosphoribosyltransferase: cobT (KO11_12780).
(7) N1-(5-Phospho-alpha-D-ribosyl)-5,6-dimethylbenzimidazole <=> alpha-Ribazole. N1-(5-Phospho-alpha-D-ribosyl)-5,6-dimethylbenzimidazole + H2O <=> alpha-Ribazole + Orthophosphate (R04594, EC 3.1.3.73). Catalysed by alpha-ribazole phosphatase: cobC (KO11_20480).
(8) Adenosine-GDP-cobinamide + alpha-Ribazole <=> Cobamide coenzyme. Cobamide coenzyme + GMP <=> Adenosine-GDP-cobinamide + alpha-Ribazole (R05223, EC 2.7.8.26). Catalysed by adenosylcobinamide-GDP ribazoletransferase: cobS (KO11_12775).

[Reaction sequence 90 (genes listed for only part of it)]
(1) Uracil <=> 5,6-Dihydrouracil. 5,6-Dihydrouracil + NAD+ <=> Uracil + NADH + H+ (R00977, EC 1.3.1.1). Catalysed by dihydropyrimidine dehydrogenase (NAD+) subunit PreT: yeiT (KO11_11900); dihydropyrimidine dehydrogenase (NAD+) subunit PreA: yeiA (KO11_11895).
(2) 5,6-Dihydrouracil <=> 3-Ureidopropionate. 5,6-Dihydrouracil + H2O <=> 3-Ureidopropionate (R02269, EC 3.5.2.2). Catalysed by dihydropyrimidinase: hyuA (KO11_08400).
(3) 3-Ureidopropionate <=> beta-Alanine. Reaction R00905. No gene is listed for this step.
(4) New starting compound: Thymine <=> (R)-5,6-Dihydrothymine. (R)-5,6-Dihydrothymine + NAD+ <=> Thymine + NADH + H+ (R11026, EC 1.3.1.1). Catalysed by dihydropyrimidine dehydrogenase (NAD+) subunit PreT: yeiT; dihydropyrimidine dehydrogenase (NAD+) subunit PreA: yeiA.
(5) (R)-5,6-Dihydrothymine <=> (R)-3-Ureidoisobutyrate. (R)-5,6-Dihydrothymine + H2O <=> (R)-3-Ureidoisobutyrate (R03055, EC 3.5.2.2). Catalysed by dihydropyrimidinase: hyuA.
(6) (R)-3-Ureidoisobutyrate <=> (R)-3-Amino-2-methylpropanoate. Reaction R04666. No gene is listed for this step.

[Reaction sequence 91 (genes listed for only part of it)]
(1) Tetrahydrofolate <=> 5,10-Methylenetetrahydrofolate. 5,10-Methylenetetrahydrofolate + Glycine + H2O <=> Tetrahydrofolate + L-Serine (R00945, EC 2.1.2.1). Catalysed by glycine hydroxymethyltransferase: glyA (KO11_10065).
(2) 5,10-Methylenetetrahydrofolate <=> 5,10-Methenyltetrahydrofolate. 5,10-Methylenetetrahydrofolate + NADP+ <=> 5,10-Methenyltetrahydrofolate + NADPH (R01220, EC 1.5.1.5). Catalysed by methylenetetrahydrofolate dehydrogenase (NADP+) / methenyltetrahydrofolate cyclohydrolase: folD (KO11_20945).
(3) 5,10-Methenyltetrahydrofolate <=> 10-Formyltetrahydrofolate. 5,10-Methenyltetrahydrofolate + H2O <=> 10-Formyltetrahydrofolate + H+ (R01655, EC 3.5.4.9). Catalysed by methylenetetrahydrofolate dehydrogenase (NADP+) / methenyltetrahydrofolate cyclohydrolase: folD.
(4) 10-Formyltetrahydrofolate <=> Tetrahydrofolate. Reaction R00943. No gene is listed for this step.

[Reaction sequence 92 (genes listed for only part of it)]
(1) Pyruvate <=> (R)-2-Methylmalate. Reaction R07399. No gene is listed for this step.
(2) (R)-2-Methylmalate <=> 2-Methylmaleate. (R)-2-Methylmalate <=> 2-Methylmaleate + H2O (R03896, EC 4.2.1.35). Catalysed by 3-isopropylmalate/(R)-2-methylmalate dehydratase large subunit: leuC; 3-isopropylmalate/(R)-2-methylmalate dehydratase small subunit: leuD.
(3) 2-Methylmaleate <=> D-erythro-3-Methylmalate. 2-Methylmaleate + H2O <=> D-erythro-3-Methylmalate (R03898, EC 4.2.1.35). Catalysed by 3-isopropylmalate/(R)-2-methylmalate dehydratase large subunit: leuC; 3-isopropylmalate/(R)-2-methylmalate dehydratase small subunit: leuD.
(4) D-erythro-3-Methylmalate <=> 2-Oxobutanoate. 2-Oxobutanoate + CO2 + NADH + H+ <=> D-erythro-3-Methylmalate + NAD+ (R00994, EC 1.1.1.85). Catalysed by 3-isopropylmalate dehydrogenase: leuB.

[Reaction sequence 93 (genes listed for only part of it)]
(1) L-Methionine <=> S-Adenosyl-L-methionine. Orthophosphate + Diphosphate + S-Adenosyl-L-methionine <=> ATP + L-Methionine + H2O (R00177, EC 2.5.1.6). Catalysed by S-adenosylmethionine synthetase: metK (KO11_08040).
(2) S-Adenosyl-L-methionine <=> S-Adenosyl-L-homocysteine. Reaction R10404. No gene is listed for this step.
(3) S-Adenosyl-L-homocysteine <=> S-Ribosyl-L-homocysteine. S-Adenosyl-L-homocysteine + H2O <=> S-Ribosyl-L-homocysteine + Adenine (R00194, EC 3.2.2.9). Catalysed by adenosylhomocysteine nucleosidase: mtn (KO11_00775).
(4) S-Ribosyl-L-homocysteine <=> L-Homocysteine. S-Ribosyl-L-homocysteine <=> (S)-4,5-Dihydroxypentane-2,3-dione + L-Homocysteine (R01291, EC 4.4.1.21). Catalysed by S-ribosylhomocysteine lyase: luxS (KO11_09565).
(5) L-Homocysteine <=> L-Cystathionine. Reaction R10305. No gene is listed for this step.
(6) L-Cystathionine <=> L-Cysteine. Reaction R01001. No gene is listed for this step.

[Reaction sequence 94 (genes listed for only part of it)]
(1) Sedoheptulose 7-phosphate <=> D-glycero-alpha-D-manno-Heptose 7-phosphate (R09769, EC 5.3.1.28). Catalysed by D-sedoheptulose 7-phosphate isomerase: lpcA.
(2) D-glycero-alpha-D-manno-Heptose 7-phosphate <=> D-glycero-alpha-D-manno-Heptose 1,7-bisphosphate. Reaction R09770. No gene is listed for this step.
(3) D-glycero-alpha-D-manno-Heptose 1,7-bisphosphate <=> D-glycero-alpha-D-manno-Heptose 1-phosphate. D-glycero-alpha-D-manno-Heptose 1,7-bisphosphate + H2O <=> D-glycero-alpha-D-manno-Heptose 1-phosphate + Orthophosphate (R09771, EC 3.1.3.83). Catalysed by D-glycero-D-manno-heptose 1,7-bisphosphate phosphatase: gmhB.
(4) D-glycero-alpha-D-manno-Heptose 1-phosphate <=> GDP-D-glycero-alpha-D-manno-heptose. Reaction R09772. No gene is listed for this step.

[Further reactions]
  3-Hydroxypropionyl-CoA <=> Propenoyl-CoA. 3-Hydroxypropionyl-CoA <=> Propenoyl-CoA + H2O (R03045, EC 4.2.1.17). Catalysed by enoyl-CoA hydratase: paaF; 3-hydroxyacyl-CoA dehydrogenase / enoyl-CoA hydratase / 3-hydroxybutyryl-CoA epimerase: fadJ; 3-hydroxyacyl-CoA dehydrogenase / enoyl-CoA hydratase / 3-hydroxybutyryl-CoA epimerase / enoyl-CoA isomerase: fadB.
  Propenoyl-CoA <=> Propanoyl-CoA. Propanoyl-CoA + NADP+ <=> Propenoyl-CoA + NADPH + H+ (R00919, EC 1.3.1.-). Catalysed by acrylyl-CoA reductase (NADPH): yhdH (KO11_06435).
  (R)-Methylmalonyl-CoA <=> Succinyl-CoA (R00833, EC 5.4.99.2). Catalysed by methylmalonyl-CoA mutase: scpA (KO11_08185).
  3-Oxo-OPC8-CoA <=> OPC6-CoA. OPC6-CoA + Acetyl-CoA <=> CoA + 3-Oxo-OPC8-CoA (R07891, EC 2.3.1.16). Catalysed by acetyl-CoA acyltransferase: fadA, fadI.
  3-Oxo-OPC6-CoA <=> OPC4-CoA. OPC4-CoA + Acetyl-CoA <=> CoA + 3-Oxo-OPC6-CoA (R07895, EC 2.3.1.16). Catalysed by acetyl-CoA acyltransferase: fadA, fadI.
  3-Oxo-OPC4-CoA <=> (+)-7-Isojasmonic acid CoA. (+)-7-Isojasmonic acid CoA + Acetyl-CoA <=> CoA + 3-Oxo-OPC4-CoA (R07899, EC 2.3.1.16). Catalysed by acetyl-CoA acyltransferase: fadA, fadI.
  2-Oxoglutarate <=> L-Glutamate. L-Glutamate + NADP+ + H2O <=> 2-Oxoglutarate + Ammonia + NADPH + H+ (R00248, EC 1.4.1.13, 1.4.1.4). Catalysed by glutamate dehydrogenase (NADP+): gdhA (KO11_13925); glutamate synthase (NADPH) large chain: gltB (KO11_06610); glutamate synthase (NADPH) small chain: gltD (KO11_06605).
  D-Erythrose 4-phosphate + Glycerone phosphate <=> Sedoheptulose 1,7-bisphosphate. Sedoheptulose 1,7-bisphosphate <=> Glycerone phosphate + D-Erythrose 4-phosphate (R01829, EC 4.1.2.13). Catalysed by fructose-bisphosphate aldolase, class II: fbaA; fructose-bisphosphate aldolase, class I: fbaB.
  5'-Methylthioadenosine <=> 5-Methylthio-D-ribose. 5'-Methylthioadenosine + H2O <=> Adenine + 5-Methylthio-D-ribose (R01401, EC 3.2.2.9). Catalysed by adenosylhomocysteine nucleosidase: mtn.
  5'-Methylthioadenosine <=> S-Methyl-5-thio-D-ribose 1-phosphate. 5'-Methylthioadenosine + Orthophosphate <=> Adenine + S-Methyl-5-thio-D-ribose 1-phosphate (R01402, EC 2.4.2.28). Catalysed by purine-nucleoside/S-methyl-5'-thioadenosine phosphorylase / adenosine deaminase: KO11_09870.
  4-Methylthio-2-oxobutanoic acid <=> L-Methionine. 4-Methylthio-2-oxobutanoic acid + L-Glutamate <=> L-Methionine + 2-Oxoglutarate (R07396, EC 2.6.1.57). Catalysed by aromatic-amino-acid transaminase: tyrB.
  trans-Anhydromevalonate 5-phosphate <=> Isopentenyl phosphate. trans-Anhydromevalonate 5-phosphate <=> Isopentenyl phosphate + CO2 (R12895, EC 4.1.1.126). Catalysed by flavin prenyltransferase: KO11_09280, ubiX.
  L-Lysine <=> D-Lysine (R00460, EC 5.1.1.10). Catalysed by amino-acid racemase: ygeA (KO11_08605).
  2-Oxoadipate <=> (R)-2-Hydroxyglutarate. 2-Oxoadipate + Oxygen <=> (R)-2-Hydroxyglutarate + CO2 (R13011, EC 1.13.11.93). Catalysed by 2-oxoadipate dioxygenase/decarboxylase: KO11_15345.
  (R)-2-Hydroxyglutarate <=> 2-Oxoglutarate (R13036, EC 1.1.-.-). Catalysed by (R)-2-hydroxyglutarate dehydrogenase: ydiJ (KO11_14310).
  Hydroxypyruvate <=> D-Glycerate. D-Glycerate + NAD+ <=> Hydroxypyruvate + NADH + H+ (R01388, EC 1.1.1.81). Catalysed by glyoxylate/hydroxypyruvate/2-ketogluconate reductase: ghrB (KO11_04960); glyoxylate/hydroxypyruvate reductase: ghrA (KO11_17565).
  D-Glycerate <=> 2-Phospho-D-glycerate. D-Glycerate + ATP <=> 2-Phospho-D-glycerate + ADP (R08572, EC 2.7.1.165). Catalysed by glycerate 2-kinase: garK (KO11_07055), glxK (KO11_21020).
  2-Phosphoglycolate <=> Glycolate. 2-Phosphoglycolate + H2O <=> Glycolate + Orthophosphate (R01334, EC 3.1.3.18). Catalysed by phosphoglycolate phosphatase: gph (KO11_05875).
  Glycolate + Oxygen <=> Glyoxylate + Hydrogen peroxide (R00475, EC 1.1.3.15). Catalysed by glycolate dehydrogenase FAD-linked subunit: glcD (KO11_07815); glycolate dehydrogenase FAD-binding subunit: glcE (KO11_07820); glycolate dehydrogenase iron-sulfur subunit: glcF (KO11_07825).
  Hydroxypyruvate <=> D-Glycerate. D-Glycerate + NADP+ <=> Hydroxypyruvate + NADPH + H+ (R01392, EC 1.1.1.79, 1.1.1.81). Catalysed by glyoxylate/hydroxypyruvate/2-ketogluconate reductase: ghrB; glyoxylate/hydroxypyruvate reductase: ghrA.
  Uridine <=> alpha-D-Ribose 1-phosphate. Uridine + Orthophosphate <=> Uracil + alpha-D-Ribose 1-phosphate (R01876, EC 2.4.2.2, 2.4.2.3). Catalysed by uridine phosphorylase: udp (KO11_04170); purine/pyrimidine-nucleoside phosphorylase: KO11_21645.
  D-Ribulose 1-phosphate <=> Glycerone phosphate. D-Ribulose 1-phosphate <=> Glycerone phosphate + Glycolaldehyde (R12696, EC 4.1.2.17). Catalysed by L-fuculose-phosphate aldolase: fucA (KO11_08955).
  beta-D-Glucuronoside <=> D-Glucuronate. H2O + beta-D-Glucuronoside <=> D-Glucuronate + Alcohol (R01478, EC 3.2.1.31). Catalysed by beta-glucuronidase: uidA (KO11_14665).
  Xylitol <=> D-Xylulose. Xylitol + NAD+ <=> D-Xylulose + NADH + H+ (R01896, EC 1.1.1.14). Catalysed by L-iditol 2-dehydrogenase: ydjJ (KO11_13860).
  D-Xylulose <=> D-Xylulose 5-phosphate. ATP + D-Xylulose <=> ADP + D-Xylulose 5-phosphate (R01639, EC 2.7.1.17). Catalysed by xylulokinase: xylB (KO11_04900).
  (GlcA)2 (GlcNAc)1 (S)1 <=> (GlcA)1 (GlcNAc)1 (S)1. G13040 + H2O <=> G09660 + D-Glucuronate (R07818, EC 3.2.1.31). Catalysed by beta-glucuronidase: uidA.
  3,4-Dihydroxy-L-phenylalanine <=> 4,5-seco-Dopa. 3,4-Dihydroxy-L-phenylalanine + Oxygen <=> 4,5-seco-Dopa (R08836, EC 1.13.11.-). Catalysed by 4,5-DOPA dioxygenase extradiol: ygiD (KO11_07515).
  Coproporphyrin III <=> Fe-coproporphyrin III. Fe-coproporphyrin III + 2 H+ <=> Coproporphyrin III + Fe2+ (R11329, EC 4.99.1.9). Catalysed by protoporphyrin/coproporphyrin ferrochelatase: hemH.
  L-Leucine <=> 4-Methyl-2-oxopentanoate. L-Leucine + 2-Oxoglutarate <=> 4-Methyl-2-oxopentanoate + L-Glutamate (R01090, EC 2.6.1.42). Catalysed by branched-chain amino acid aminotransferase: ilvE.
  Oxaloacetate <=> L-Aspartate. L-Aspartate + 2-Oxoglutarate <=> Oxaloacetate + L-Glutamate (R00355, EC 2.6.1.1). Catalysed by aspartate aminotransferase: aspC.
  Pyruvate <=> L-Alanine. L-Alanine + 2-Oxoglutarate <=> Pyruvate + L-Glutamate (R00258, EC 2.6.1.2). Catalysed by alanine-synthesizing transaminase: yfbQ (KO11_11250).
  N-Acetyl-L-citrulline <=> L-Citrulline. N-Acetyl-L-citrulline + H2O <=> Acetate + L-Citrulline (R09107, EC 3.5.1.16). Catalysed by acetylornithine deacetylase: argE.
  Anthraniloyl-CoA <=> 2-Methylquinolin-4-ol. Anthraniloyl-CoA + 2 Malonyl-CoA <=> 2-Methylquinolin-4-ol + 3 CO2 + 3 CoA (R12049, EC 2.3.1.-). Catalysed by acyl carrier protein: KO11_07790, KO11_17250.
  Indoleglycerol phosphate <=> Indole. Indoleglycerol phosphate <=> Indole + D-Glyceraldehyde 3-phosphate (R02340, EC 4.2.1.20). Catalysed by tryptophan synthase alpha chain: trpA; tryptophan synthase beta chain: trpB.
  Acetate <=> Acetyl-CoA. ATP + Acetate + CoA <=> AMP + Diphosphate + Acetyl-CoA (R00235, EC 6.2.1.1). Catalysed by acetyl-CoA synthetase: acs (KO11_02020).
  CO2 <=> Formate. CO2 + Hydrogen <=> Formate (R12754, EC 1.17.98.5). Catalysed by formate dehydrogenase (hydrogenase) / hydrogen-dependent carbon dioxide reductase: fdhF1 (KO11_01960).
  5,10-Methylenetetrahydrofolate <=> 5-Methyltetrahydrofolate. 5-Methyltetrahydrofolate + NAD+ <=> 5,10-Methylenetetrahydrofolate + NADH + H+ (R07168, EC 1.5.1.54). Catalysed by methylenetetrahydrofolate reductase (NADH): metF (KO11_02620).
  Thiamin monophosphate <=> Thiamine. Thiamin monophosphate + H2O <=> Thiamine + Orthophosphate (R02135, EC 3.1.3.1, 3.1.3.100). Catalysed by alkaline phosphatase: phoA_2; ribosome biogenesis GTPase / thiamine phosphate phosphatase: rsgA (KO11_22445).
  5-Hydroxyisourate <=> 5-Hydroxy-2-oxo-4-ureido-2,5-dihydro-1H-imidazole-5-carboxylate. 5-Hydroxyisourate + H2O <=> 5-Hydroxy-2-oxo-4-ureido-2,5-dihydro-1H-imidazole-5-carboxylate (R06601, EC 3.5.2.17). Catalysed by 5-hydroxyisourate hydrolase: hiuH (KO11_12875).
  (S)-Allantoin <=> Allantoate. (S)-Allantoin + H2O <=> Allantoate (R02425, EC 3.5.2.5). Catalysed by allantoinase: allB (KO11_21030).
  L-Threonine <=> 2-Oxobutanoate. L-Threonine <=> 2-Oxobutanoate + Ammonia (R00996, EC 4.3.1.19). Catalysed by threonine dehydratase: ilvA (KO11_03870), tdcB (KO11_07100).
  7,8-Dihydroneopterin 3'-triphosphate <=> 6-Pyruvoyltetrahydropterin. 7,8-Dihydroneopterin 3'-triphosphate <=> 6-Pyruvoyltetrahydropterin + Triphosphate (R04286, EC 4.2.3.12). Catalysed by 6-pyruvoyltetrahydropterin/6-carboxytetrahydropterin synthase: sscR.
  N-Acetyl-D-mannosamine <=> N-Acetyl-D-mannosamine 6-phosphate. ATP + N-Acetyl-D-mannosamine <=> ADP + N-Acetyl-D-mannosamine 6-phosphate (R02705, EC 2.7.1.60). Catalysed by N-acylmannosamine kinase: nanK (KO11_06590).
  Ammonia <=> L-Glutamine. ATP + L-Glutamate + Ammonia <=> ADP + Orthophosphate + L-Glutamine (R00253, EC 6.3.1.2). Catalysed by glutamine synthetase: glnA (KO11_04355).
  (2R)-3-Sulfolactate <=> 3-Sulfopyruvate. (2R)-3-Sulfolactate + NAD+ <=> 3-Sulfopyruvate + NADH + H+ (R07136, EC 1.1.1.37). Catalysed by malate dehydrogenase: mdh.
  O-Phospho-L-homoserine <=> L-Threonine. O-Phospho-L-homoserine + H2O <=> L-Threonine + Orthophosphate (R01466, EC 4.2.3.1). Catalysed by threonine synthase: thrC (KO11_00020).
  Reduced FMN <=> FMN. Reduced FMN + NAD+ <=> FMN + NADH + H+ (R05705, EC 1.5.1.36, 1.5.1.41). Catalysed by flavin reductase (NADH): hpaC (KO11_23360); NAD(P)H-flavin reductase: fre (KO11_04230).
  1-Dephospho-KDO2-lipid A <=> 1-PEtN-KDO2-lipid A. Phosphatidylethanolamine + 1-Dephospho-KDO2-lipid A <=> Diacylglycerol + 1-PEtN-KDO2-lipid A (R12202, EC 2.7.8.43). Catalysed by lipid A ethanolaminephosphotransferase: eptA (KO11_01765).
  L-Serine <=> Pyruvate. L-Serine <=> Pyruvate + Ammonia (R00220, EC 4.3.1.17, 4.3.1.19). Catalysed by L-serine dehydratase: tdcG (KO11_07125), sdaB (KO11_08970), sdaA (KO11_13645); threonine dehydratase: ilvA, tdcB.
  8-Amino-7-(carboxyamino)nonanoate <=> Dethiobiotin. 8-Amino-7-(carboxyamino)nonanoate + ATP <=> Dethiobiotin + ADP + Orthophosphate (R12934, EC 6.3.3.3). Catalysed by dethiobiotin synthetase: ynfK, bioD.
  Decaprenol phosphate + UDP-N-acetyl-D-glucosamine <=> GlcNAc-pyrophosphoryldecaprenol. UDP-N-acetyl-D-glucosamine + Decaprenol phosphate <=> UMP + GlcNAc-pyrophosphoryldecaprenol (R12075, EC 2.7.8.35). Catalysed by UDP-GlcNAc:undecaprenyl-phosphate/decaprenyl-phosphate GlcNAc-1-phosphate transferase: rfe (KO11_03930).
  S-Adenosyl-L-methionine <=> S-Adenosyl-L-homocysteine. S-Adenosyl-L-methionine + DNA cytosine <=> S-Adenosyl-L-homocysteine + 5-Methylcytosine in DNA (R04858, EC 2.1.1.37). Catalysed by DNA (cytosine-5)-methyltransferase 1: KO11_02945, dcm (KO11_12910).
  1D-myo-Inositol 3-phosphate <=> myo-Inositol. 1D-myo-Inositol 3-phosphate + H2O <=> myo-Inositol + Orthophosphate (R01187, EC 3.1.3.25). Catalysed by myo-inositol-1(or 4)-monophosphatase: suhB (KO11_10155).
  6-Phospho-D-gluconate <=> 2-Dehydro-3-deoxy-6-phospho-D-gluconate. 6-Phospho-D-gluconate <=> 2-Dehydro-3-deoxy-6-phospho-D-gluconate + H2O (R02036, EC 4.2.1.12). Catalysed by phosphogluconate dehydratase: edd (KO11_13450).
  (S)-Malate <=> Pyruvate + CO2. (S)-Malate + NADP+ <=> Pyruvate + CO2 + NADPH + H+ (R00216, EC 1.1.1.40). Catalysed by malate dehydrogenase (oxaloacetate-decarboxylating)(NADP+): maeB (KO11_10545).
  sn-Glycerol 3-phosphate <=> 1-Acyl-sn-glycerol 3-phosphate. sn-Glycerol 3-phosphate + Acyl-CoA <=> 1-Acyl-sn-glycerol 3-phosphate + CoA (R00851, EC 2.3.1.15). Catalysed by glycerol-3-phosphate O-acyltransferase: plsB (KO11_02155).
  1-Acyl-sn-glycerol 3-phosphate <=> Phosphatidate. Phosphatidate + CoA <=> 1-Acyl-sn-glycerol 3-phosphate + Acyl-CoA (R02241, EC 2.3.1.51). Catalysed by 1-acyl-sn-glycerol-3-phosphate acyltransferase: plsC (KO11_07600).
  (S)-1-Pyrroline-5-carboxylate <=> L-Proline. L-Proline + NAD+ <=> (S)-1-Pyrroline-5-carboxylate + NADH + H+ (R01248, EC 1.5.1.2). Catalysed by pyrroline-5-carboxylate reductase: proC.
  1,6-Anhydro-N-acetyl-beta-muramate <=> N-Acetylmuramic acid 6-phosphate. ATP + 1,6-Anhydro-N-acetyl-beta-muramate + H2O <=> ADP + N-Acetylmuramic acid 6-phosphate (R12755, EC 2.7.1.170). Catalysed by anhydro-N-acetylmuramic acid kinase: anmK (KO11_14545).
  Prephenate <=> L-Arogenate. Oxaloacetate + L-Arogenate <=> L-Aspartate + Prephenate (R01731, EC 2.6.1.57). Catalysed by aromatic-amino-acid transaminase: tyrB.
  alpha-D-Glucose 6-phosphate <=> D-Glucose 1-phosphate. D-Glucose 1-phosphate <=> alpha-D-Glucose 6-phosphate (R00959, EC 5.4.2.2). Catalysed by phosphoglucomutase: pgm.
  Pectin <=> Pectate. Pectin + n H2O <=> n Methanol + Pectate (R02362, EC 3.1.1.11). Catalysed by pectinesterase: ybhC (KO11_19920).
  Choline phosphate <=> CDP-choline. CTP + Choline phosphate <=> Diphosphate + CDP-choline (R01890, EC 2.7.7.15). Catalysed by choline-phosphate cytidylyltransferase: KO11_01275.
  L-Ornithine <=> D-Ornithine (R00672, EC 5.1.1.10). Catalysed by amino-acid racemase: ygeA.
  L-Arogenate <=> L-Phenylalanine. L-Arogenate <=> L-Phenylalanine + H2O + CO2 (R00691, EC 4.2.1.51). Catalysed by chorismate mutase / prephenate dehydratase: pheA.
  N-Acetyl-D-glucosamine <=> N-Acetyl-D-glucosamine 6-phosphate. ATP + N-Acetyl-D-glucosamine <=> ADP + N-Acetyl-D-glucosamine 6-phosphate (R01201, EC 2.7.1.59). Catalysed by N-acetylglucosamine kinase: nagK (KO11_17125).
  L-Ornithine <=> Putrescine. L-Ornithine <=> Putrescine + CO2 (R00670, EC 4.1.1.17). Catalysed by ornithine decarboxylase: speC (KO11_07920), speF (KO11_20270).
  Hexadecanoic acid <=> Palmitoyl-CoA. ATP + Hexadecanoic acid + CoA <=> AMP + Palmitoyl-CoA + Diphosphate (R01280, EC 6.2.1.3). Catalysed by long-chain-fatty-acid---CoA ligase: fadD (KO11_13690).
  Ubiquinone + NADH + H+ => Ubiquinol + NAD+. Ubiquinone + NADH + H+ + 4 H+ <=> Ubiquinol + NAD+ + 4 H+ (R11945, EC 7.1.1.2). Catalysed by NADH-quinone oxidoreductase subunit A: nuoA (KO11_11260); NADH-quinone oxidoreductase subunit B: nuoB (KO11_11265); NADH-quinone oxidoreductase subunit E: nuoE (KO11_11275); NADH-quinone oxidoreductase subunit F: nuoF (KO11_11280); NADH-quinone oxidoreductase subunit G: nuoG (KO11_11285); NADH-quinone oxidoreductase subunit H: nuoH (KO11_11290); NADH-quinone oxidoreductase subunit I: nuoI (KO11_11295); NADH-quinone oxidoreductase subunit J: nuoJ (KO11_11300); NADH-quinone oxidoreductase subunit K: nuoK (KO11_11305); NADH-quinone oxidoreductase subunit L: nuoL (KO11_11310); NADH-quinone oxidoreductase subunit M: nuoM (KO11_11315); NADH-quinone oxidoreductase subunit N: nuoN (KO11_11320); NADH-quinone oxidoreductase subunit C/D: nuoC (KO11_11270).
  D-Ribose 5-phosphate <=> 5-Phospho-alpha-D-ribose 1-diphosphate. ATP + D-Ribose 5-phosphate <=> AMP + 5-Phospho-alpha-D-ribose 1-diphosphate (R01049, EC 2.7.6.1). Catalysed by ribose-phosphate pyrophosphokinase: prs (KO11_16785).
  2-Oxoadipate <=> Glutaryl-CoA. 2-Oxoadipate + CoA + NAD+ <=> Glutaryl-CoA + CO2 + NADH + H+ (R01933, EC 1.2.1.-). Catalysed by dihydrolipoyl dehydrogenase: lpd; 2-oxoglutarate dehydrogenase E2 component (dihydrolipoamide succinyltransferase): sucB.
  Malonyl-[acyl-carrier protein] + Hexadecanoyl-[acp] <=> 3-Oxostearoyl-[acp]. Hexadecanoyl-[acp] + Malonyl-[acyl-carrier protein] <=> 3-Oxostearoyl-[acp] + Acyl-carrier protein + CO2 (R07762, EC 2.3.1.179, 2.3.1.41). Catalysed by 3-oxoacyl-[acyl-carrier-protein] synthase I: fabB; 3-oxoacyl-[acyl-carrier-protein] synthase II: fabF.
  3-Oxostearoyl-[acp] <=> (3R)-3-Hydroxyoctadecanoyl-[acyl-carrier protein]. 3-Oxostearoyl-[acp] + NADPH + H+ <=> (3R)-3-Hydroxyoctadecanoyl-[acyl-carrier protein] + NADP+ (R07763, EC 1.1.1.100). Catalysed by 3-oxoacyl-[acyl-carrier protein] reductase: fabG.
  (3R)-3-Hydroxyoctadecanoyl-[acyl-carrier protein] <=> (2E)-Octadecenoyl-[acp]. (3R)-3-Hydroxyoctadecanoyl-[acyl-carrier protein] <=> (2E)-Octadecenoyl-[acp] + H2O (R07764, EC 2.3.1.-, 4.2.1.-). Catalysed by 3-hydroxyacyl-[acyl-carrier-protein] dehydratase: fabZ.
  (2E)-Octadecenoyl-[acp] <=> Octadecanoyl-[acyl-carrier protein]. (2E)-Octadecenoyl-[acp] + NADH + H+ <=> Octadecanoyl-[acyl-carrier protein] + NAD+ (R07765, EC 1.3.1.9). Catalysed by enoyl-[acyl-carrier protein] reductase I: fabI.
  Octanoic acid <=> [Lipoyl-carrier protein E2]-N6-octanoyl-L-lysine. ATP + Octanoic acid + Lipoyl-carrier protein E2 <=> [Lipoyl-carrier protein E2]-N6-octanoyl-L-lysine + AMP + Diphosphate (R12429, EC 6.3.1.20). Catalysed by lipoate---protein ligase: lplA (KO11_23570).
  Retinol <=> Retinal. Retinol + NAD+ <=> Retinal + NADH + H+ (R02124, EC 1.1.1.1). Catalysed by S-(hydroxymethyl)glutathione dehydrogenase / alcohol dehydrogenase: frmA (KO11_21800).
  CoA <=> Acyl-carrier protein. CoA + Apo-[acyl-carrier protein] <=> Adenosine 3',5'-bisphosphate + Acyl-carrier protein (R01625, EC 2.7.8.7, 2.7.8.-). Catalysed by holo-[acyl-carrier protein] synthase: acpS (KO11_10005); enterobactin synthetase component D / holo-[acyl-carrier protein] synthase: entD (KO11_20755); 4'-phosphopantetheinyl transferase: acpT (KO11_05395).
  Acyl-carrier protein <=> Pantetheine 4'-phosphate. Acyl-carrier protein + H2O <=> Pantetheine 4'-phosphate + Apo-[acyl-carrier protein] (R01623, EC 3.1.4.14). Catalysed by acyl carrier protein phosphodiesterase: acpH (KO11_21585).
  Pantetheine 4'-phosphate <=> Dephospho-CoA. Dephospho-CoA + H2O <=> Pantetheine 4'-phosphate + AMP (R03036, EC 3.6.1.9). Catalysed by nucleoside triphosphate diphosphatase: mazG (KO11_09060).
  Acetoacetyl-CoA <=> Acetoacetate. Acetoacetyl-CoA + Acetate <=> Acetoacetate + Acetyl-CoA (R01359, EC 2.8.3.8). Catalysed by acetate CoA-transferase: ydiF (KO11_14275).
  Acetoacetyl-CoA <=> (S)-3-Hydroxybutanoyl-CoA. (S)-3-Hydroxybutanoyl-CoA + NADP+ <=> Acetoacetyl-CoA + NADPH + H+ (R01976, EC 1.1.1.157). Catalysed by 3-hydroxybutyryl-CoA dehydrogenase: paaH.
  (S)-3-Hydroxybutanoyl-CoA <=> (R)-3-Hydroxybutanoyl-CoA (R03276, EC 5.1.2.3). Catalysed by 3-hydroxyacyl-CoA dehydrogenase / enoyl-CoA hydratase / 3-hydroxybutyryl-CoA epimerase: fadJ; 3-hydroxyacyl-CoA dehydrogenase / enoyl-CoA hydratase / 3-hydroxybutyryl-CoA epimerase / enoyl-CoA isomerase: fadB.
  3-Oxopropanoate <=> beta-Alanine. beta-Alanine + 2-Oxoglutarate <=> 3-Oxopropanoate + L-Glutamate (R00908, EC 2.6.1.19). Catalysed by 4-aminobutyrate aminotransferase: puuE; 4-aminobutyrate aminotransferase / (S)-3-amino-2-methylpropionate transaminase / 5-aminovalerate transaminase: gabT.
  Propanoyl-CoA <=> Propanoyl phosphate. Propanoyl-CoA + Orthophosphate <=> Propanoyl phosphate + CoA (R00921, EC 2.3.1.8). Catalysed by phosphate acetyltransferase: pta.
  Propanoyl-CoA <=> (S)-Methylmalonyl-CoA. (S)-Methylmalonyl-CoA <=> Propanoyl-CoA + CO2 (R00923, EC 4.1.1.-). Catalysed by methylmalonyl-CoA decarboxylase: scpB (KO11_08175).
  Propanoyl-CoA <=> 2-Methylacetoacetyl-CoA. Propanoyl-CoA + Acetyl-CoA <=> CoA + 2-Methylacetoacetyl-CoA (R00927, EC 2.3.1.16). Catalysed by acetyl-CoA acyltransferase: fadA, fadI.
  Propanoyl-CoA <=> Succinyl-CoA. Propanoyl-CoA + Succinate <=> Succinyl-CoA + Propanoate (R11773, EC 2.8.3.27). Catalysed by propionyl-CoA:succinyl-CoA transferase: scpC (KO11_08170).
  2,5-Dichloro-4-oxohex-2-enedioate <=> 2,5-Dichloro-carboxymethylenebut-2-en-4-olide. 2,5-Dichloro-carboxymethylenebut-2-en-4-olide + H2O <=> 2,5-Dichloro-4-oxohex-2-enedioate (R06835, EC 3.1.1.45). Catalysed by carboxymethylenebutenolidase: ysgA (KO11_04165), yghX (KO11_07680).
  Fumarate <=> L-Aspartate. L-Aspartate <=> Fumarate + Ammonia (R00490, EC 4.3.1.1). Catalysed by aspartate ammonia-lyase: aspA (KO11_01640).
  L-Glutamate <=> L-Glutamine. L-Glutamine + H2O <=> L-Glutamate + Ammonia (R00256, EC 3.5.1.2, 6.3.5.5). Catalysed by glutaminase: yneH (KO11_15545), ybaS (KO11_21155); carbamoyl-phosphate synthase large subunit: carB; carbamoyl-phosphate synthase small subunit: carA.
  2-Oxoglutaramate <=> 2-Oxoglutarate. 2-Oxoglutaramate + H2O <=> 2-Oxoglutarate + Ammonia (R00269, EC 3.5.1.3). Catalysed by omega-amidase: yafV (KO11_01150).
  L-Glutamate <=> D-Glutamate (R00260, EC 5.1.1.3). Catalysed by glutamate racemase: murI (KO11_02495).

The pathway described above: Metabolic pathways - Escherichia coli KO11FL
KEGG pathway ekf01100
